Glycolysis / Gluconeogenesis in Prevotella amnii CRIS 21A-A
Subsystem of 679191.3 (emmamglass/ProbioticsAndWomensHealth), a genome-scale metabolic model of Prevotella amnii CRIS 21A-A. It holds 19 reactions and 23 genes.
The model file names no subsystems; reactions are grouped by the subsystem or pathway that their identifiers have in BiGG, VMH, KEGG or MetaCyc, so a group may be only a fragment of its pathway.
The model names genes by KEGG entries, such as pmz:HMPREF0659_A6964. These are probably homologs, not this organism's own genes.

1. 3-PGK, EC 2.7.2.3
   ATP + 3-Phosphoglycerate ⇌ ADP + 1,3-Bisphospho-D-glycerate  (cytosol)
   Genes: pmz:HMPREF0659_A6964

2. 3-phosphoglyceraldehyde dehydrogenase, EC 1.2.1.12, 1.2.1.59
   NAD + Phosphate + Glyceraldehyde3-phosphate ⇌ NADH + H+ + 1,3-Bisphospho-D-glycerate  (cytosol)
   Genes: peo:AS203_02265

3. ATP:oxaloacetate carboxy-lyase (transphosphorylating), EC 4.1.1.49
   Oxaloacetate + ATP ⇌ CO2 + Phosphoenolpyruvate + ADP  (cytosol)
   Genes: pro:HMPREF0669_00767

4. ATP:pyruvate 2-O-phosphotransferase, EC 2.7.1.40
   ADP + Phosphoenolpyruvate + H+ ⇌ ATP + Pyruvate  (cytosol)
   Genes: pje:CRM71_12830

5. pyruvate synthase, EC 1.2.7.-, 1.2.7.1
   CoA + Pyruvate + 2 Oxidizedferredoxin ⇌ CO2 + Acetyl-CoA + H+ + 2 Reducedferredoxin  (cytosol)
   Genes: pdn:HMPREF9137_0543 or pfus:ADJ77_03665 or pdn:HMPREF9137_0542 or pje:CRM71_05365 or pdn:HMPREF9137_1524

6. 14-3-2-protein, EC 4.2.1.11
   2-Phospho-D-glycerate ⇌ H2O + Phosphoenolpyruvate  (cytosol)
   Genes: pmz:HMPREF0659_A5778

7. Phosphoglucomutase, EC 5.4.2.2, 5.4.2.5
   Glucose-1-phosphate ⇌ D-glucose-6-phosphate  (cytosol)
   Genes: salx:SALLE_v1c03860 or pmz:HMPREF0659_A6890

8. Glucose-6-Phosphate Isomerase, EC 5.1.3.15, 5.3.1.9
   D-glucose-6-phosphate ⇌ beta-D-Glucose 6-phosphate  (cytosol)
   Genes: pmz:HMPREF0659_A6044

9. Glucokinase, EC 2.7.1.1, 2.7.1.2
   beta-D-Glucose + ATP ⇌ ADP + H+ + beta-D-Glucose 6-phosphate  (cytosol)
   Genes: pfus:ADJ77_02720

10. Glucose-6-Phosphate Isomerase, EC 5.3.1.9
   beta-D-Glucose 6-phosphate ⇌ D-fructose-6-phosphate  (cytosol)
   Genes: pmz:HMPREF0659_A6044

11. 2-Phospho-D-glycerate 2,3-phosphomutase, EC 5.4.2.1, 5.4.2.11, 5.4.2.12
   3-Phosphoglycerate ⇌ 2-Phospho-D-glycerate  (cytosol)
   Genes: pje:CRM71_12930 or pfus:ADJ77_05420

12. Alpha-D-Glucose-1-Phosphate Phosphohydrolase, EC 3.1.3.10
   H2O + Glucose-1-phosphate → Phosphate + ALPHA-D-GLUCOSE  (cytosol)
   Genes: pmz:HMPREF0659_A6609

13. ATP:alpha-D-glucose 6-phosphotransferase, EC 2.7.1.1, 2.7.1.2
   ATP + ALPHA-D-GLUCOSE ⇌ 6-O-phosphonato-alpha-D-glucopyranose + ADP + H+  (cytosol)
   Genes: pfus:ADJ77_02720

14. RXN-6182, EC 5.3.1.9
   6-O-phosphonato-alpha-D-glucopyranose ⇌ 6-O-phosphonato-beta-D-fructofuranose  (cytosol)
   Genes: pmz:HMPREF0659_A6044

15. D-fructose 1,6-diphosphatase, EC 3.1.3.11
   H2O + 1,6-di-O-phosphonato-beta-D-fructofuranose ⇌ 6-O-phosphonato-beta-D-fructofuranose + Phosphate  (cytosol)
   Genes: pmz:HMPREF0659_A6511

16. 6-phosphofructokinase, EC 2.7.1.11
   ATP + 6-O-phosphonato-beta-D-fructofuranose ⇌ ADP + H+ + 1,6-di-O-phosphonato-beta-D-fructofuranose  (cytosol)
   Genes: pfus:ADJ77_11135

17. 1,6-Diphosphofructose aldolase, EC 4.1.2.13
   1,6-di-O-phosphonato-beta-D-fructofuranose ⇌ Glycerone-phosphate + Glyceraldehyde3-phosphate  (cytosol)
   Genes: pje:CRM71_02050

18. Triosephosphate Isomerase, EC 5.3.1.1
   Glyceraldehyde3-phosphate ⇌ Glycerone-phosphate  (cytosol)
   Genes: pdt:Prede_2662 or peo:AS203_08950

19. Aldose 1-epimerase, EC 5.1.3.3
   D-Glucose ⇌ beta-D-Glucose  (cytosol)
   Genes: pdn:HMPREF9137_1884